Model Exported from COBRA Toolbox (hongzhonglu/yeast_GEM_multi_omics_analysis): Glycerophospholipid metabolism (part 1 of 3)
Organism: Saccharomyces cerevisiae S288C
323 reactions and 26 genes.

1. ethanolamine kinase
   ATP + ethanolamine → ADP + H+ + O-phosphoethanolamine  (cytoplasm)
   Genes: EKI1 or CKI1

2. phosphoethanolamine cytidyltransferase
   CTP + H+ + O-phosphoethanolamine → CDP-ethanolamine + diphosphate  (cytoplasm)
   Genes: ECT1

3. glycerol-3-phosphate dehydrogenase (NAD)
   dihydroxyacetone phosphate + H+ + NADH → glycerol 3-phosphate + NAD  (cytoplasm)
   Genes: GPD1 or GPD2

4. CDP-diacylglycerol synthase (1-16:0, 2-16:1), ER membrane
   H+ + phosphatidate (1-16:0, 2-16:1) + CTP ⇌ diphosphate + CDP-diacylglycerol (1-16:0, 2-16:1)  (cytoplasm)
   Genes: CDS1

5. PS synthase (1-16:0, 2-16:1), ER membrane
   CDP-diacylglycerol (1-16:0, 2-16:1) + L-serine → 2 H+ + CMP + phosphatidyl-L-serine (1-16:0, 2-16:1)  (cytoplasm)
   Genes: CHO1
   Note: model.S(1281,1138) curated (PR #222)

6. CDP-diacylglycerol synthase (1-16:1, 2-16:1), ER membrane
   H+ + phosphatidate (1-16:1, 2-16:1) + CTP ⇌ diphosphate + CDP-diacylglycerol (1-16:1, 2-16:1)  (cytoplasm)
   Genes: CDS1

7. PS synthase (1-16:1, 2-16:1), ER membrane
   CDP-diacylglycerol (1-16:1, 2-16:1) + L-serine → 2 H+ + CMP + phosphatidyl-L-serine (1-16:1, 2-16:1)  (cytoplasm)
   Genes: CHO1
   Note: model.S(1281,1139) curated (PR #222)

8. CDP-diacylglycerol synthase (1-18:0, 2-16:1), ER membrane
   H+ + phosphatidate (1-18:0, 2-16:1) + CTP ⇌ diphosphate + CDP-diacylglycerol (1-18:0, 2-16:1)  (cytoplasm)
   Genes: CDS1

9. PS synthase (1-18:0, 2-16:1), ER membrane
   CDP-diacylglycerol (1-18:0, 2-16:1) + L-serine → 2 H+ + CMP + phosphatidyl-L-serine (1-18:0, 2-16:1)  (cytoplasm)
   Genes: CHO1
   Note: model.S(1281,1140) curated (PR #222)

10. CDP-diacylglycerol synthase (1-18:1, 2-16:1), ER membrane
   H+ + phosphatidate (1-18:1, 2-16:1) + CTP ⇌ diphosphate + CDP-diacylglycerol (1-18:1, 2-16:1)  (cytoplasm)
   Genes: CDS1

11. PS synthase (1-18:1, 2-16:1), ER membrane
   CDP-diacylglycerol (1-18:1, 2-16:1) + L-serine → 2 H+ + CMP + phosphatidyl-L-serine (1-18:1, 2-16:1)  (cytoplasm)
   Genes: CHO1
   Note: model.S(1281,1141) curated (PR #222)

12. CDP-diacylglycerol synthase (1-16:0, 2-18:1), ER membrane
   H+ + phosphatidate (1-16:0, 2-18:1) + CTP ⇌ diphosphate + CDP-diacylglycerol (1-16:0, 2-18:1)  (cytoplasm)
   Genes: CDS1

13. PS synthase (1-16:0, 2-18:1), ER membrane
   CDP-diacylglycerol (1-16:0, 2-18:1) + L-serine → 2 H+ + CMP + phosphatidyl-L-serine (1-16:0, 2-18:1)  (cytoplasm)
   Genes: CHO1
   Note: model.S(1281,1142) curated (PR #222)

14. CDP-diacylglycerol synthase (1-16:1, 2-18:1), ER membrane
   H+ + phosphatidate (1-16:1, 2-18:1) + CTP ⇌ diphosphate + CDP-diacylglycerol (1-16:1, 2-18:1)  (cytoplasm)
   Genes: CDS1

15. CDP-diacylglycerol synthase (1-18:0, 2-18:1), ER membrane
   H+ + phosphatidate (1-18:0, 2-18:1) + CTP ⇌ diphosphate + CDP-diacylglycerol (1-18:0, 2-18:1)  (cytoplasm)
   Genes: CDS1

16. CDP-diacylglycerol synthase (1-18:1, 2-18:1), ER membrane
   H+ + phosphatidate (1-18:1, 2-18:1) + CTP ⇌ diphosphate + CDP-diacylglycerol (1-18:1, 2-18:1)  (cytoplasm)
   Genes: CDS1

17. PS synthase (1-18:1, 2-18:1), ER membrane
   CDP-diacylglycerol (1-18:1, 2-18:1) + L-serine → 2 H+ + CMP + phosphatidyl-L-serine (1-18:1, 2-18:1)  (cytoplasm)
   Genes: CHO1
   Note: model.S(1281,1145) curated (PR #222)

18. CDP-diacylglycerol synthase (1-16:0, 2-16:1), mitochondrial membrane
   phosphatidate (1-16:0, 2-16:1) + CTP + H+ ⇌ diphosphate + CDP-diacylglycerol (1-16:0, 2-16:1)  (cytoplasm)
   Genes: CDS1

19. phosphatidylglycerolphosphate synthase (1-16:0, 2-16:1), mitochondrial membrane
   CDP-diacylglycerol (1-16:0, 2-16:1) + glycerol 3-phosphate → CMP + 3-(3-sn-phosphatidyl)-sn-glycerol 1-phosphate (1-16:0, 2-16:1)  (cytoplasm)
   Genes: PGS1
   Note: model.S(1588,1228) curated (PR #222)

20. CL synthase (1-16:0, 2-16:1, 3-16:0, 4-16:1), mitochondrial membrane
   CDP-diacylglycerol (1-16:0, 2-16:1) + phosphatidylglycerol (1-16:0, 2-16:1) → 2 H+ + CMP + cardiolipin (1-16:0, 2-16:1, 3-16:0, 4-16:1)  (cytoplasm)
   Genes: CRD1
   Note: model.S(1588,1240) curated (PR #222)

21. CL (1-16:0, 2-16:1, 3-16:0, 4-16:1) phospholipase (3-position), mitochondrial membrane
   H2O + cardiolipin (1-16:0, 2-16:1, 3-16:0, 4-16:1) → H+ + palmitate + monolysocardiolipin (1-16:0, 2-16:1, 4-16:1)  (cytoplasm)
   Genes: CLD1

22. MLCL (1-16:0, 2-16:1, 4-16:1):PC (1-16:0, 2-16:1) acyltransferase, mitochondrial membrane
   monolysocardiolipin (1-16:0, 2-16:1, 4-16:1) + phosphatidylcholine (1-16:0, 2-16:1) ⇌ cardiolipin (1-16:0, 2-16:1, 3-16:1, 4-16:1) + 1-acylglycerophosphocholine (16:0)  (cytoplasm)
   Genes: TAZ1

23. MLCL (1-16:0, 2-16:1, 4-16:1):PC (1-16:1, 2-16:1) acyltransferase, mitochondrial membrane
   monolysocardiolipin (1-16:0, 2-16:1, 4-16:1) + phosphatidylcholine (1-16:1, 2-16:1) ⇌ cardiolipin (1-16:0, 2-16:1, 3-16:1, 4-16:1) + 1-acylglycerophosphocholine (16:1)  (cytoplasm)
   Genes: TAZ1

24. MLCL (1-16:0, 2-16:1, 4-16:1):PC (1-18:0, 2-16:1) acyltransferase, mitochondrial membrane
   monolysocardiolipin (1-16:0, 2-16:1, 4-16:1) + phosphatidylcholine (1-18:0, 2-16:1) ⇌ cardiolipin (1-16:0, 2-16:1, 3-16:1, 4-16:1) + 1-acylglycerophosphocholine (18:0)  (cytoplasm)
   Genes: TAZ1

25. MLCL (1-16:0, 2-16:1, 4-16:1):PC (1-18:1, 2-16:1) acyltransferase, mitochondrial membrane
   monolysocardiolipin (1-16:0, 2-16:1, 4-16:1) + phosphatidylcholine (1-18:1, 2-16:1) ⇌ cardiolipin (1-16:0, 2-16:1, 3-16:1, 4-16:1) + 1-acylglycerophosphocholine (18:1)  (cytoplasm)
   Genes: TAZ1

26. MLCL (2-16:1, 3-16:0, 4-16:1):PC (1-18:1, 2-16:1) acyltransferase, mitochondrial membrane
   monolysocardiolipin (2-16:1, 3-16:0, 4-16:1) + phosphatidylcholine (1-18:1, 2-16:1) ⇌ cardiolipin (1-16:1, 2-16:1, 3-16:0, 4-16:1) + 1-acylglycerophosphocholine (18:1)  (cytoplasm)
   Genes: TAZ1

27. MLCL (2-16:1, 3-16:0, 4-16:1):PC (1-16:0, 2-16:1) acyltransferase, mitochondrial membrane
   monolysocardiolipin (2-16:1, 3-16:0, 4-16:1) + phosphatidylcholine (1-16:0, 2-16:1) ⇌ cardiolipin (1-16:1, 2-16:1, 3-16:0, 4-16:1) + 1-acylglycerophosphocholine (16:0)  (cytoplasm)
   Genes: TAZ1

28. MLCL (2-16:1, 3-16:0, 4-16:1):PC (1-16:1, 2-16:1) acyltransferase, mitochondrial membrane
   monolysocardiolipin (2-16:1, 3-16:0, 4-16:1) + phosphatidylcholine (1-16:1, 2-16:1) ⇌ cardiolipin (1-16:1, 2-16:1, 3-16:0, 4-16:1) + 1-acylglycerophosphocholine (16:1)  (cytoplasm)
   Genes: TAZ1

29. MLCL (2-16:1, 3-16:0, 4-16:1):PC (1-18:0, 2-16:1) acyltransferase, mitochondrial membrane
   monolysocardiolipin (2-16:1, 3-16:0, 4-16:1) + phosphatidylcholine (1-18:0, 2-16:1) ⇌ cardiolipin (1-16:1, 2-16:1, 3-16:0, 4-16:1) + 1-acylglycerophosphocholine (18:0)  (cytoplasm)
   Genes: TAZ1

30. MLCL (2-16:1, 3-16:0, 4-16:1):PC (1-18:0, 2-18:1) acyltransferase, mitochondrial membrane
   monolysocardiolipin (2-16:1, 3-16:0, 4-16:1) + phosphatidylcholine (1-18:0, 2-18:1) ⇌ cardiolipin (1-18:1, 2-16:1, 3-16:0, 4-16:1) + 1-acylglycerophosphocholine (18:0)  (cytoplasm)
   Genes: TAZ1

31. MLCL (2-16:1, 3-16:0, 4-16:1):PC (1-16:0, 2-18:1) acyltransferase, mitochondrial membrane
   monolysocardiolipin (2-16:1, 3-16:0, 4-16:1) + phosphatidylcholine (1-16:0, 2-18:1) ⇌ cardiolipin (1-18:1, 2-16:1, 3-16:0, 4-16:1) + 1-acylglycerophosphocholine (16:0)  (cytoplasm)
   Genes: TAZ1

32. MLCL (2-16:1, 3-16:0, 4-16:1):PC (1-16:1, 2-18:1) acyltransferase, mitochondrial membrane
   monolysocardiolipin (2-16:1, 3-16:0, 4-16:1) + phosphatidylcholine (1-16:1, 2-18:1) ⇌ cardiolipin (1-18:1, 2-16:1, 3-16:0, 4-16:1) + 1-acylglycerophosphocholine (16:1)  (cytoplasm)
   Genes: TAZ1

33. MLCL (2-16:1, 3-16:0, 4-16:1):PC (1-18:1, 2-18:1) acyltransferase, mitochondrial membrane
   monolysocardiolipin (2-16:1, 3-16:0, 4-16:1) + phosphatidylcholine (1-18:1, 2-18:1) ⇌ cardiolipin (1-18:1, 2-16:1, 3-16:0, 4-16:1) + 1-acylglycerophosphocholine (18:1)  (cytoplasm)
   Genes: TAZ1

34. MLCL (2-16:1, 3-16:1, 4-16:1):PC (1-18:1, 2-16:1) acyltransferase, mitochondrial membrane
   monolysocardiolipin (2-16:1, 3-16:1, 4-16:1) + phosphatidylcholine (1-18:1, 2-16:1) ⇌ cardiolipin (1-16:1, 2-16:1, 3-16:1, 4-16:1) + 1-acylglycerophosphocholine (18:1)  (cytoplasm)
   Genes: TAZ1

35. MLCL (2-16:1, 3-16:1, 4-16:1):PC (1-16:0, 2-16:1) acyltransferase, mitochondrial membrane
   monolysocardiolipin (2-16:1, 3-16:1, 4-16:1) + phosphatidylcholine (1-16:0, 2-16:1) ⇌ cardiolipin (1-16:1, 2-16:1, 3-16:1, 4-16:1) + 1-acylglycerophosphocholine (16:0)  (cytoplasm)
   Genes: TAZ1

36. MLCL (2-16:1, 3-16:1, 4-16:1):PC (1-16:1, 2-16:1) acyltransferase, mitochondrial membrane
   monolysocardiolipin (2-16:1, 3-16:1, 4-16:1) + phosphatidylcholine (1-16:1, 2-16:1) ⇌ cardiolipin (1-16:1, 2-16:1, 3-16:1, 4-16:1) + 1-acylglycerophosphocholine (16:1)  (cytoplasm)
   Genes: TAZ1

37. MLCL (2-16:1, 3-16:1, 4-16:1):PC (1-18:0, 2-16:1) acyltransferase, mitochondrial membrane
   monolysocardiolipin (2-16:1, 3-16:1, 4-16:1) + phosphatidylcholine (1-18:0, 2-16:1) ⇌ cardiolipin (1-16:1, 2-16:1, 3-16:1, 4-16:1) + 1-acylglycerophosphocholine (18:0)  (cytoplasm)
   Genes: TAZ1

38. MLCL (1-16:1, 2-16:1, 4-16:1):PC (1-16:0, 2-16:1) acyltransferase, mitochondrial membrane
   monolysocardiolipin (1-16:1, 2-16:1, 4-16:1) + phosphatidylcholine (1-16:0, 2-16:1) ⇌ cardiolipin (1-16:1, 2-16:1, 3-16:1, 4-16:1) + 1-acylglycerophosphocholine (16:0)  (cytoplasm)
   Genes: TAZ1

39. MLCL (1-16:1, 2-16:1, 4-16:1):PC (1-16:1, 2-16:1) acyltransferase, mitochondrial membrane
   monolysocardiolipin (1-16:1, 2-16:1, 4-16:1) + phosphatidylcholine (1-16:1, 2-16:1) ⇌ cardiolipin (1-16:1, 2-16:1, 3-16:1, 4-16:1) + 1-acylglycerophosphocholine (16:1)  (cytoplasm)
   Genes: TAZ1

40. MLCL (1-16:1, 2-16:1, 4-16:1):PC (1-18:0, 2-16:1) acyltransferase, mitochondrial membrane
   monolysocardiolipin (1-16:1, 2-16:1, 4-16:1) + phosphatidylcholine (1-18:0, 2-16:1) ⇌ cardiolipin (1-16:1, 2-16:1, 3-16:1, 4-16:1) + 1-acylglycerophosphocholine (18:0)  (cytoplasm)
   Genes: TAZ1

41. MLCL (1-16:1, 2-16:1, 4-16:1):PC (1-18:1, 2-16:1) acyltransferase, mitochondrial membrane
   monolysocardiolipin (1-16:1, 2-16:1, 4-16:1) + phosphatidylcholine (1-18:1, 2-16:1) ⇌ cardiolipin (1-16:1, 2-16:1, 3-16:1, 4-16:1) + 1-acylglycerophosphocholine (18:1)  (cytoplasm)
   Genes: TAZ1

42. MLCL (2-16:1, 3-16:1, 4-16:1):PC (1-18:1, 2-18:1) acyltransferase, mitochondrial membrane
   monolysocardiolipin (2-16:1, 3-16:1, 4-16:1) + phosphatidylcholine (1-18:1, 2-18:1) ⇌ cardiolipin (1-18:1, 2-16:1, 3-16:1, 4-16:1) + 1-acylglycerophosphocholine (18:1)  (cytoplasm)
   Genes: TAZ1

43. MLCL (2-16:1, 3-16:1, 4-16:1):PC (1-16:0, 2-18:1) acyltransferase, mitochondrial membrane
   monolysocardiolipin (2-16:1, 3-16:1, 4-16:1) + phosphatidylcholine (1-16:0, 2-18:1) ⇌ cardiolipin (1-18:1, 2-16:1, 3-16:1, 4-16:1) + 1-acylglycerophosphocholine (16:0)  (cytoplasm)
   Genes: TAZ1

44. MLCL (2-16:1, 3-16:1, 4-16:1):PC (1-16:1, 2-18:1) acyltransferase, mitochondrial membrane
   monolysocardiolipin (2-16:1, 3-16:1, 4-16:1) + phosphatidylcholine (1-16:1, 2-18:1) ⇌ cardiolipin (1-18:1, 2-16:1, 3-16:1, 4-16:1) + 1-acylglycerophosphocholine (16:1)  (cytoplasm)
   Genes: TAZ1

45. MLCL (2-16:1, 3-16:1, 4-16:1):PC (1-18:0, 2-18:1) acyltransferase, mitochondrial membrane
   monolysocardiolipin (2-16:1, 3-16:1, 4-16:1) + phosphatidylcholine (1-18:0, 2-18:1) ⇌ cardiolipin (1-18:1, 2-16:1, 3-16:1, 4-16:1) + 1-acylglycerophosphocholine (18:0)  (cytoplasm)
   Genes: TAZ1

46. MLCL (1-18:1, 2-16:1, 4-16:1):PC (1-16:0, 2-16:1) acyltransferase, mitochondrial membrane
   monolysocardiolipin (1-18:1, 2-16:1, 4-16:1) + phosphatidylcholine (1-16:0, 2-16:1) ⇌ cardiolipin (1-18:1, 2-16:1, 3-16:1, 4-16:1) + 1-acylglycerophosphocholine (16:0)  (cytoplasm)
   Genes: TAZ1

47. MLCL (1-18:1, 2-16:1, 4-16:1):PC (1-16:1, 2-16:1) acyltransferase, mitochondrial membrane
   monolysocardiolipin (1-18:1, 2-16:1, 4-16:1) + phosphatidylcholine (1-16:1, 2-16:1) ⇌ cardiolipin (1-18:1, 2-16:1, 3-16:1, 4-16:1) + 1-acylglycerophosphocholine (16:1)  (cytoplasm)
   Genes: TAZ1

48. MLCL (1-18:1, 2-16:1, 4-16:1):PC (1-18:0, 2-16:1) acyltransferase, mitochondrial membrane
   monolysocardiolipin (1-18:1, 2-16:1, 4-16:1) + phosphatidylcholine (1-18:0, 2-16:1) ⇌ cardiolipin (1-18:1, 2-16:1, 3-16:1, 4-16:1) + 1-acylglycerophosphocholine (18:0)  (cytoplasm)
   Genes: TAZ1

49. MLCL (1-18:1, 2-16:1, 4-16:1):PC (1-18:1, 2-16:1) acyltransferase, mitochondrial membrane
   monolysocardiolipin (1-18:1, 2-16:1, 4-16:1) + phosphatidylcholine (1-18:1, 2-16:1) ⇌ cardiolipin (1-18:1, 2-16:1, 3-16:1, 4-16:1) + 1-acylglycerophosphocholine (18:1)  (cytoplasm)
   Genes: TAZ1

50. MLCL (2-16:1, 3-18:0, 4-16:1):PC (1-18:1, 2-16:1) acyltransferase, mitochondrial membrane
   monolysocardiolipin (2-16:1, 3-18:0, 4-16:1) + phosphatidylcholine (1-18:1, 2-16:1) ⇌ cardiolipin (1-16:1, 2-16:1, 3-18:0, 4-16:1) + 1-acylglycerophosphocholine (18:1)  (cytoplasm)
   Genes: TAZ1

51. MLCL (2-16:1, 3-18:0, 4-16:1):PC (1-16:0, 2-16:1) acyltransferase, mitochondrial membrane
   monolysocardiolipin (2-16:1, 3-18:0, 4-16:1) + phosphatidylcholine (1-16:0, 2-16:1) ⇌ cardiolipin (1-16:1, 2-16:1, 3-18:0, 4-16:1) + 1-acylglycerophosphocholine (16:0)  (cytoplasm)
   Genes: TAZ1

52. MLCL (2-16:1, 3-18:0, 4-16:1):PC (1-16:1, 2-16:1) acyltransferase, mitochondrial membrane
   monolysocardiolipin (2-16:1, 3-18:0, 4-16:1) + phosphatidylcholine (1-16:1, 2-16:1) ⇌ cardiolipin (1-16:1, 2-16:1, 3-18:0, 4-16:1) + 1-acylglycerophosphocholine (16:1)  (cytoplasm)
   Genes: TAZ1

53. MLCL (2-16:1, 3-18:0, 4-16:1):PC (1-18:0, 2-16:1) acyltransferase, mitochondrial membrane
   monolysocardiolipin (2-16:1, 3-18:0, 4-16:1) + phosphatidylcholine (1-18:0, 2-16:1) ⇌ cardiolipin (1-16:1, 2-16:1, 3-18:0, 4-16:1) + 1-acylglycerophosphocholine (18:0)  (cytoplasm)
   Genes: TAZ1

54. MLCL (2-16:1, 3-18:0, 4-16:1):PC (1-18:0, 2-18:1) acyltransferase, mitochondrial membrane
   monolysocardiolipin (2-16:1, 3-18:0, 4-16:1) + phosphatidylcholine (1-18:0, 2-18:1) ⇌ cardiolipin (1-18:1, 2-16:1, 3-18:0, 4-16:1) + 1-acylglycerophosphocholine (18:0)  (cytoplasm)
   Genes: TAZ1

55. MLCL (2-16:1, 3-18:0, 4-16:1):PC (1-16:0, 2-18:1) acyltransferase, mitochondrial membrane
   monolysocardiolipin (2-16:1, 3-18:0, 4-16:1) + phosphatidylcholine (1-16:0, 2-18:1) ⇌ cardiolipin (1-18:1, 2-16:1, 3-18:0, 4-16:1) + 1-acylglycerophosphocholine (16:0)  (cytoplasm)
   Genes: TAZ1

56. MLCL (2-16:1, 3-18:0, 4-16:1):PC (1-16:1, 2-18:1) acyltransferase, mitochondrial membrane
   monolysocardiolipin (2-16:1, 3-18:0, 4-16:1) + phosphatidylcholine (1-16:1, 2-18:1) ⇌ cardiolipin (1-18:1, 2-16:1, 3-18:0, 4-16:1) + 1-acylglycerophosphocholine (16:1)  (cytoplasm)
   Genes: TAZ1

57. MLCL (2-16:1, 3-18:0, 4-16:1):PC (1-18:1, 2-18:1) acyltransferase, mitochondrial membrane
   monolysocardiolipin (2-16:1, 3-18:0, 4-16:1) + phosphatidylcholine (1-18:1, 2-18:1) ⇌ cardiolipin (1-18:1, 2-16:1, 3-18:0, 4-16:1) + 1-acylglycerophosphocholine (18:1)  (cytoplasm)
   Genes: TAZ1

58. MLCL (2-16:1, 3-18:1, 4-16:1):PC (1-18:1, 2-16:1) acyltransferase, mitochondrial membrane
   monolysocardiolipin (2-16:1, 3-18:1, 4-16:1) + phosphatidylcholine (1-18:1, 2-16:1) ⇌ cardiolipin (1-16:1, 2-16:1, 3-18:1, 4-16:1) + 1-acylglycerophosphocholine (18:1)  (cytoplasm)
   Genes: TAZ1

59. MLCL (2-16:1, 3-18:1, 4-16:1):PC (1-16:0, 2-16:1) acyltransferase, mitochondrial membrane
   monolysocardiolipin (2-16:1, 3-18:1, 4-16:1) + phosphatidylcholine (1-16:0, 2-16:1) ⇌ cardiolipin (1-16:1, 2-16:1, 3-18:1, 4-16:1) + 1-acylglycerophosphocholine (16:0)  (cytoplasm)
   Genes: TAZ1

60. MLCL (2-16:1, 3-18:1, 4-16:1):PC (1-16:1, 2-16:1) acyltransferase, mitochondrial membrane
   monolysocardiolipin (2-16:1, 3-18:1, 4-16:1) + phosphatidylcholine (1-16:1, 2-16:1) ⇌ cardiolipin (1-16:1, 2-16:1, 3-18:1, 4-16:1) + 1-acylglycerophosphocholine (16:1)  (cytoplasm)
   Genes: TAZ1

61. MLCL (2-16:1, 3-18:1, 4-16:1):PC (1-18:0, 2-16:1) acyltransferase, mitochondrial membrane
   monolysocardiolipin (2-16:1, 3-18:1, 4-16:1) + phosphatidylcholine (1-18:0, 2-16:1) ⇌ cardiolipin (1-16:1, 2-16:1, 3-18:1, 4-16:1) + 1-acylglycerophosphocholine (18:0)  (cytoplasm)
   Genes: TAZ1

62. MLCL (1-16:1, 2-16:1, 4-16:1):PC (1-16:0, 2-18:1) acyltransferase, mitochondrial membrane
   monolysocardiolipin (1-16:1, 2-16:1, 4-16:1) + phosphatidylcholine (1-16:0, 2-18:1) ⇌ cardiolipin (1-16:1, 2-16:1, 3-18:1, 4-16:1) + 1-acylglycerophosphocholine (16:0)  (cytoplasm)
   Genes: TAZ1

63. MLCL (1-16:1, 2-16:1, 4-16:1):PC (1-16:1, 2-18:1) acyltransferase, mitochondrial membrane
   monolysocardiolipin (1-16:1, 2-16:1, 4-16:1) + phosphatidylcholine (1-16:1, 2-18:1) ⇌ cardiolipin (1-16:1, 2-16:1, 3-18:1, 4-16:1) + 1-acylglycerophosphocholine (16:1)  (cytoplasm)
   Genes: TAZ1

64. MLCL (1-16:1, 2-16:1, 4-16:1):PC (1-18:0, 2-18:1) acyltransferase, mitochondrial membrane
   monolysocardiolipin (1-16:1, 2-16:1, 4-16:1) + phosphatidylcholine (1-18:0, 2-18:1) ⇌ cardiolipin (1-16:1, 2-16:1, 3-18:1, 4-16:1) + 1-acylglycerophosphocholine (18:0)  (cytoplasm)
   Genes: TAZ1

65. MLCL (1-16:1, 2-16:1, 4-16:1):PC (1-18:1, 2-18:1) acyltransferase, mitochondrial membrane
   monolysocardiolipin (1-16:1, 2-16:1, 4-16:1) + phosphatidylcholine (1-18:1, 2-18:1) ⇌ cardiolipin (1-16:1, 2-16:1, 3-18:1, 4-16:1) + 1-acylglycerophosphocholine (18:1)  (cytoplasm)
   Genes: TAZ1

66. MLCL (2-16:1, 3-18:1, 4-16:1):PC (1-18:1, 2-18:1) acyltransferase, mitochondrial membrane
   monolysocardiolipin (2-16:1, 3-18:1, 4-16:1) + phosphatidylcholine (1-18:1, 2-18:1) ⇌ cardiolipin (1-18:1, 2-16:1, 3-18:1, 4-16:1) + 1-acylglycerophosphocholine (18:1)  (cytoplasm)
   Genes: TAZ1

67. MLCL (2-16:1, 3-18:1, 4-16:1):PC (1-16:0, 2-18:1) acyltransferase, mitochondrial membrane
   monolysocardiolipin (2-16:1, 3-18:1, 4-16:1) + phosphatidylcholine (1-16:0, 2-18:1) ⇌ cardiolipin (1-18:1, 2-16:1, 3-18:1, 4-16:1) + 1-acylglycerophosphocholine (16:0)  (cytoplasm)
   Genes: TAZ1

68. MLCL (2-16:1, 3-18:1, 4-16:1):PC (1-16:1, 2-18:1) acyltransferase, mitochondrial membrane
   monolysocardiolipin (2-16:1, 3-18:1, 4-16:1) + phosphatidylcholine (1-16:1, 2-18:1) ⇌ cardiolipin (1-18:1, 2-16:1, 3-18:1, 4-16:1) + 1-acylglycerophosphocholine (16:1)  (cytoplasm)
   Genes: TAZ1

69. MLCL (2-16:1, 3-18:1, 4-16:1):PC (1-18:0, 2-18:1) acyltransferase, mitochondrial membrane
   monolysocardiolipin (2-16:1, 3-18:1, 4-16:1) + phosphatidylcholine (1-18:0, 2-18:1) ⇌ cardiolipin (1-18:1, 2-16:1, 3-18:1, 4-16:1) + 1-acylglycerophosphocholine (18:0)  (cytoplasm)
   Genes: TAZ1

70. MLCL (1-18:1, 2-16:1, 4-16:1):PC (1-16:0, 2-18:1) acyltransferase, mitochondrial membrane
   monolysocardiolipin (1-18:1, 2-16:1, 4-16:1) + phosphatidylcholine (1-16:0, 2-18:1) ⇌ cardiolipin (1-18:1, 2-16:1, 3-18:1, 4-16:1) + 1-acylglycerophosphocholine (16:0)  (cytoplasm)
   Genes: TAZ1

71. MLCL (1-18:1, 2-16:1, 4-16:1):PC (1-16:1, 2-18:1) acyltransferase, mitochondrial membrane
   monolysocardiolipin (1-18:1, 2-16:1, 4-16:1) + phosphatidylcholine (1-16:1, 2-18:1) ⇌ cardiolipin (1-18:1, 2-16:1, 3-18:1, 4-16:1) + 1-acylglycerophosphocholine (16:1)  (cytoplasm)
   Genes: TAZ1

72. MLCL (1-18:1, 2-16:1, 4-16:1):PC (1-18:0, 2-18:1) acyltransferase, mitochondrial membrane
   monolysocardiolipin (1-18:1, 2-16:1, 4-16:1) + phosphatidylcholine (1-18:0, 2-18:1) ⇌ cardiolipin (1-18:1, 2-16:1, 3-18:1, 4-16:1) + 1-acylglycerophosphocholine (18:0)  (cytoplasm)
   Genes: TAZ1

73. MLCL (1-18:1, 2-16:1, 4-16:1):PC (1-18:1, 2-18:1) acyltransferase, mitochondrial membrane
   monolysocardiolipin (1-18:1, 2-16:1, 4-16:1) + phosphatidylcholine (1-18:1, 2-18:1) ⇌ cardiolipin (1-18:1, 2-16:1, 3-18:1, 4-16:1) + 1-acylglycerophosphocholine (18:1)  (cytoplasm)
   Genes: TAZ1

74. MLCL (2-16:1, 3-16:0, 4-18:1):PC (1-18:1, 2-16:1) acyltransferase, mitochondrial membrane
   monolysocardiolipin (2-16:1, 3-16:0, 4-18:1) + phosphatidylcholine (1-18:1, 2-16:1) ⇌ cardiolipin (1-16:1, 2-16:1, 3-16:0, 4-18:1) + 1-acylglycerophosphocholine (18:1)  (cytoplasm)
   Genes: TAZ1

75. CL (1-16:1, 2-16:1, 3-16:0, 4-18:1) phospholipase (3-position), mitochondrial membrane
   H2O + cardiolipin (1-16:1, 2-16:1, 3-16:0, 4-18:1) → H+ + palmitate + monolysocardiolipin (1-16:1, 2-16:1, 4-18:1)  (cytoplasm)
   Genes: CLD1

76. MLCL (1-16:1, 2-16:1, 4-18:1):PC (1-16:0, 2-16:1) acyltransferase, mitochondrial membrane
   monolysocardiolipin (1-16:1, 2-16:1, 4-18:1) + phosphatidylcholine (1-16:0, 2-16:1) ⇌ cardiolipin (1-16:1, 2-16:1, 3-16:1, 4-18:1) + 1-acylglycerophosphocholine (16:0)  (cytoplasm)
   Genes: TAZ1

77. MLCL (2-16:1, 3-16:1, 4-18:1):PC (1-16:0, 2-16:1) acyltransferase, mitochondrial membrane
   monolysocardiolipin (2-16:1, 3-16:1, 4-18:1) + phosphatidylcholine (1-16:0, 2-16:1) ⇌ cardiolipin (1-16:1, 2-16:1, 3-16:1, 4-18:1) + 1-acylglycerophosphocholine (16:0)  (cytoplasm)
   Genes: TAZ1

78. MLCL (2-16:1, 3-16:1, 4-18:1):PC (1-16:1, 2-16:1) acyltransferase, mitochondrial membrane
   monolysocardiolipin (2-16:1, 3-16:1, 4-18:1) + phosphatidylcholine (1-16:1, 2-16:1) ⇌ cardiolipin (1-16:1, 2-16:1, 3-16:1, 4-18:1) + 1-acylglycerophosphocholine (16:1)  (cytoplasm)
   Genes: TAZ1

79. MLCL (2-16:1, 3-16:1, 4-18:1):PC (1-18:0, 2-16:1) acyltransferase, mitochondrial membrane
   monolysocardiolipin (2-16:1, 3-16:1, 4-18:1) + phosphatidylcholine (1-18:0, 2-16:1) ⇌ cardiolipin (1-16:1, 2-16:1, 3-16:1, 4-18:1) + 1-acylglycerophosphocholine (18:0)  (cytoplasm)
   Genes: TAZ1

80. MLCL (2-16:1, 3-16:1, 4-18:1):PC (1-18:1, 2-16:1) acyltransferase, mitochondrial membrane
   monolysocardiolipin (2-16:1, 3-16:1, 4-18:1) + phosphatidylcholine (1-18:1, 2-16:1) ⇌ cardiolipin (1-16:1, 2-16:1, 3-16:1, 4-18:1) + 1-acylglycerophosphocholine (18:1)  (cytoplasm)
   Genes: TAZ1

81. MLCL (1-16:1, 2-16:1, 4-18:1):PC (1-16:1, 2-16:1) acyltransferase, mitochondrial membrane
   monolysocardiolipin (1-16:1, 2-16:1, 4-18:1) + phosphatidylcholine (1-16:1, 2-16:1) ⇌ cardiolipin (1-16:1, 2-16:1, 3-16:1, 4-18:1) + 1-acylglycerophosphocholine (16:1)  (cytoplasm)
   Genes: TAZ1

82. MLCL (1-16:1, 2-16:1, 4-18:1):PC (1-18:0, 2-16:1) acyltransferase, mitochondrial membrane
   monolysocardiolipin (1-16:1, 2-16:1, 4-18:1) + phosphatidylcholine (1-18:0, 2-16:1) ⇌ cardiolipin (1-16:1, 2-16:1, 3-16:1, 4-18:1) + 1-acylglycerophosphocholine (18:0)  (cytoplasm)
   Genes: TAZ1

83. MLCL (1-16:1, 2-16:1, 4-18:1):PC (1-18:1, 2-16:1) acyltransferase, mitochondrial membrane
   monolysocardiolipin (1-16:1, 2-16:1, 4-18:1) + phosphatidylcholine (1-18:1, 2-16:1) ⇌ cardiolipin (1-16:1, 2-16:1, 3-16:1, 4-18:1) + 1-acylglycerophosphocholine (18:1)  (cytoplasm)
   Genes: TAZ1

84. MLCL (2-16:1, 3-16:0, 4-18:1):PC (1-18:1, 2-18:1) acyltransferase, mitochondrial membrane
   monolysocardiolipin (2-16:1, 3-16:0, 4-18:1) + phosphatidylcholine (1-18:1, 2-18:1) ⇌ cardiolipin (1-18:1, 2-16:1, 3-16:0, 4-18:1) + 1-acylglycerophosphocholine (18:1)  (cytoplasm)
   Genes: TAZ1

85. MLCL (2-16:1, 3-16:0, 4-18:1):PC (1-16:0, 2-18:1) acyltransferase, mitochondrial membrane
   monolysocardiolipin (2-16:1, 3-16:0, 4-18:1) + phosphatidylcholine (1-16:0, 2-18:1) ⇌ cardiolipin (1-18:1, 2-16:1, 3-16:0, 4-18:1) + 1-acylglycerophosphocholine (16:0)  (cytoplasm)
   Genes: TAZ1

86. MLCL (2-16:1, 3-16:0, 4-18:1):PC (1-16:1, 2-18:1) acyltransferase, mitochondrial membrane
   monolysocardiolipin (2-16:1, 3-16:0, 4-18:1) + phosphatidylcholine (1-16:1, 2-18:1) ⇌ cardiolipin (1-18:1, 2-16:1, 3-16:0, 4-18:1) + 1-acylglycerophosphocholine (16:1)  (cytoplasm)
   Genes: TAZ1

87. MLCL (2-16:1, 3-16:0, 4-18:1):PC (1-18:0, 2-18:1) acyltransferase, mitochondrial membrane
   monolysocardiolipin (2-16:1, 3-16:0, 4-18:1) + phosphatidylcholine (1-18:0, 2-18:1) ⇌ cardiolipin (1-18:1, 2-16:1, 3-16:0, 4-18:1) + 1-acylglycerophosphocholine (18:0)  (cytoplasm)
   Genes: TAZ1

88. MLCL (2-16:1, 3-16:0, 4-18:1):PC (1-18:0, 2-16:1) acyltransferase, mitochondrial membrane
   monolysocardiolipin (2-16:1, 3-16:0, 4-18:1) + phosphatidylcholine (1-18:0, 2-16:1) ⇌ cardiolipin (1-16:1, 2-16:1, 3-16:0, 4-18:1) + 1-acylglycerophosphocholine (18:0)  (cytoplasm)
   Genes: TAZ1

89. MLCL (2-16:1, 3-16:0, 4-18:1):PC (1-16:0, 2-16:1) acyltransferase, mitochondrial membrane
   monolysocardiolipin (2-16:1, 3-16:0, 4-18:1) + phosphatidylcholine (1-16:0, 2-16:1) ⇌ cardiolipin (1-16:1, 2-16:1, 3-16:0, 4-18:1) + 1-acylglycerophosphocholine (16:0)  (cytoplasm)
   Genes: TAZ1

90. MLCL (2-16:1, 3-16:0, 4-18:1):PC (1-16:1, 2-16:1) acyltransferase, mitochondrial membrane
   monolysocardiolipin (2-16:1, 3-16:0, 4-18:1) + phosphatidylcholine (1-16:1, 2-16:1) ⇌ cardiolipin (1-16:1, 2-16:1, 3-16:0, 4-18:1) + 1-acylglycerophosphocholine (16:1)  (cytoplasm)
   Genes: TAZ1

91. MLCL (2-16:1, 3-16:1, 4-18:1):PC (1-16:1, 2-18:1) acyltransferase, mitochondrial membrane
   monolysocardiolipin (2-16:1, 3-16:1, 4-18:1) + phosphatidylcholine (1-16:1, 2-18:1) ⇌ cardiolipin (1-18:1, 2-16:1, 3-16:1, 4-18:1) + 1-acylglycerophosphocholine (16:1)  (cytoplasm)
   Genes: TAZ1

92. MLCL (2-16:1, 3-16:1, 4-18:1):PC (1-16:0, 2-18:1) acyltransferase, mitochondrial membrane
   monolysocardiolipin (2-16:1, 3-16:1, 4-18:1) + phosphatidylcholine (1-16:0, 2-18:1) ⇌ cardiolipin (1-18:1, 2-16:1, 3-16:1, 4-18:1) + 1-acylglycerophosphocholine (16:0)  (cytoplasm)
   Genes: TAZ1

93. MLCL (2-16:1, 3-16:1, 4-18:1):PC (1-18:0, 2-18:1) acyltransferase, mitochondrial membrane
   monolysocardiolipin (2-16:1, 3-16:1, 4-18:1) + phosphatidylcholine (1-18:0, 2-18:1) ⇌ cardiolipin (1-18:1, 2-16:1, 3-16:1, 4-18:1) + 1-acylglycerophosphocholine (18:0)  (cytoplasm)
   Genes: TAZ1

94. MLCL (2-16:1, 3-16:1, 4-18:1):PC (1-18:1, 2-18:1) acyltransferase, mitochondrial membrane
   monolysocardiolipin (2-16:1, 3-16:1, 4-18:1) + phosphatidylcholine (1-18:1, 2-18:1) ⇌ cardiolipin (1-18:1, 2-16:1, 3-16:1, 4-18:1) + 1-acylglycerophosphocholine (18:1)  (cytoplasm)
   Genes: TAZ1

95. MLCL (1-18:1, 2-16:1, 4-18:1):PC (1-16:0, 2-16:1) acyltransferase, mitochondrial membrane
   monolysocardiolipin (1-18:1, 2-16:1, 4-18:1) + phosphatidylcholine (1-16:0, 2-16:1) ⇌ cardiolipin (1-18:1, 2-16:1, 3-16:1, 4-18:1) + 1-acylglycerophosphocholine (16:0)  (cytoplasm)
   Genes: TAZ1

96. MLCL (1-18:1, 2-16:1, 4-18:1):PC (1-16:1, 2-16:1) acyltransferase, mitochondrial membrane
   monolysocardiolipin (1-18:1, 2-16:1, 4-18:1) + phosphatidylcholine (1-16:1, 2-16:1) ⇌ cardiolipin (1-18:1, 2-16:1, 3-16:1, 4-18:1) + 1-acylglycerophosphocholine (16:1)  (cytoplasm)
   Genes: TAZ1

97. MLCL (1-18:1, 2-16:1, 4-18:1):PC (1-18:0, 2-16:1) acyltransferase, mitochondrial membrane
   monolysocardiolipin (1-18:1, 2-16:1, 4-18:1) + phosphatidylcholine (1-18:0, 2-16:1) ⇌ cardiolipin (1-18:1, 2-16:1, 3-16:1, 4-18:1) + 1-acylglycerophosphocholine (18:0)  (cytoplasm)
   Genes: TAZ1

98. MLCL (1-18:1, 2-16:1, 4-18:1):PC (1-18:1, 2-16:1) acyltransferase, mitochondrial membrane
   monolysocardiolipin (1-18:1, 2-16:1, 4-18:1) + phosphatidylcholine (1-18:1, 2-16:1) ⇌ cardiolipin (1-18:1, 2-16:1, 3-16:1, 4-18:1) + 1-acylglycerophosphocholine (18:1)  (cytoplasm)
   Genes: TAZ1

99. MLCL (2-18:1, 3-16:0, 4-16:1):PC (1-18:1, 2-16:1) acyltransferase, mitochondrial membrane
   monolysocardiolipin (2-18:1, 3-16:0, 4-16:1) + phosphatidylcholine (1-18:1, 2-16:1) ⇌ cardiolipin (1-16:1, 2-18:1, 3-16:0, 4-16:1) + 1-acylglycerophosphocholine (18:1)  (cytoplasm)
   Genes: TAZ1

100. MLCL (2-18:1, 3-16:0, 4-16:1):PC (1-16:0, 2-16:1) acyltransferase, mitochondrial membrane
   monolysocardiolipin (2-18:1, 3-16:0, 4-16:1) + phosphatidylcholine (1-16:0, 2-16:1) ⇌ cardiolipin (1-16:1, 2-18:1, 3-16:0, 4-16:1) + 1-acylglycerophosphocholine (16:0)  (cytoplasm)
   Genes: TAZ1

101. MLCL (2-18:1, 3-16:0, 4-16:1):PC (1-16:1, 2-16:1) acyltransferase, mitochondrial membrane
   monolysocardiolipin (2-18:1, 3-16:0, 4-16:1) + phosphatidylcholine (1-16:1, 2-16:1) ⇌ cardiolipin (1-16:1, 2-18:1, 3-16:0, 4-16:1) + 1-acylglycerophosphocholine (16:1)  (cytoplasm)
   Genes: TAZ1

102. MLCL (2-18:1, 3-16:0, 4-16:1):PC (1-18:0, 2-16:1) acyltransferase, mitochondrial membrane
   monolysocardiolipin (2-18:1, 3-16:0, 4-16:1) + phosphatidylcholine (1-18:0, 2-16:1) ⇌ cardiolipin (1-16:1, 2-18:1, 3-16:0, 4-16:1) + 1-acylglycerophosphocholine (18:0)  (cytoplasm)
   Genes: TAZ1

103. MLCL (2-18:1, 3-16:0, 4-16:1):PC (1-18:0, 2-18:1) acyltransferase, mitochondrial membrane
   monolysocardiolipin (2-18:1, 3-16:0, 4-16:1) + phosphatidylcholine (1-18:0, 2-18:1) ⇌ 1-acylglycerophosphocholine (18:0) + cardiolipin (1-18:1, 2-18:1, 3-16:0, 4-16:1)  (cytoplasm)
   Genes: TAZ1

104. MLCL (2-18:1, 3-16:1, 4-16:1):PC (1-18:0, 2-16:1) acyltransferase, mitochondrial membrane
   monolysocardiolipin (2-18:1, 3-16:1, 4-16:1) + phosphatidylcholine (1-18:0, 2-16:1) ⇌ cardiolipin (1-16:1, 2-18:1, 3-16:1, 4-16:1) + 1-acylglycerophosphocholine (18:0)  (cytoplasm)
   Genes: TAZ1